One subsystem of Model Exported from COBRA Toolbox (emilpaulitz/PCM), a genome-scale metabolic model of an organism or community that the file does not name: 17 reactions and 5 genes.

1. N-[(R)-4'-phosphopantothenoyl]-L-cysteine carboxy-lyase
   (R)-4'-Phosphopantothenoyl-L-cysteine => Pantetheine 4'-phosphate + CO2, carbon dioxide  (chloroplast)
   Note: Evidence and GPR from Uniprot or BRENDA

2. ATP:pantetheine-4'-phosphate adenylyltransferase
   Adenosine 5-triphosphate + H+, proton + Pantetheine 4'-phosphate => Diphosphate, Pyrophosphate + Dephospho-CoA  (chloroplast)
   Note: Evidence and GPR from Uniprot or BRENDA

3. pyruvate:pyruvate acetaldehydetransferase (decarboxylating);, EC 2.2.1.6
   2 Pyruvate + H+, proton => 2-Acetolactate + CO2, carbon dioxide  (chloroplast)
   Genes: ATBay_0_3G44550

4. (R)-2,3-dihydroxy-3-methylbutanoate:NADP+ oxidoreductase (isomerizing) (reversible), EC 1.1.1.86
   NADPH + H+, proton + 2-Acetolactate => NADP+ + (R)-2,3-dihydroxy-3-methylbutanoate  (chloroplast)
   Genes: ATBay_0_3G54170

5. (R)-2,3-dihydroxy-3-methylbutanoate:NADP+ oxidoreductase (isomerizing), EC 1.1.1.86
   NADP+ + (R)-2,3-dihydroxy-3-methylbutanoate => NADPH + H+, proton + 2-Acetolactate  (chloroplast)
   Genes: ATBay_0_3G54170

6. 3-ureidopropanoate amidohydrolase
   H2O, water + H+, proton + 3-Ureidopropionate => beta-Alanine + CO2, carbon dioxide + Ammonia  (chloroplast)
   Note: Evidence and GPR from Uniprot or BRENDA

7. (R)-pantoate:beta-alanine ligase (AMP-forming)
   Adenosine 5-triphosphate + beta-Alanine + (R)-Pantoate => Adenosine 5-monophosphate + Diphosphate, Pyrophosphate + H+, proton + Pantothenate  (chloroplast)
   Note: Evidence and GPR from Uniprot or BRENDA

8. 5,6-Dihydrouracil:NADP+ oxidoreductase (reversible)
   NADPH + H+, proton + Uracil => NADP+ + 5,6-Dihydrouracil  (chloroplast)
   Genes: ATBay_0_3G27050

9. 5,6-Dihydrouracil:NADP+ oxidoreductase
   NADP+ + 5,6-Dihydrouracil => NADPH + H+, proton + Uracil  (chloroplast)
   Genes: ATBay_0_3G27050

10. 5,6-dihydrouracil amidohydrolase
   H2O, water + 5,6-Dihydrouracil => 3-Ureidopropionate  (chloroplast)
   Note: Evidence and GPR from Uniprot or BRENDA

11. 5,6-dihydrouracil amidohydrolase (reversible)
   3-Ureidopropionate => H2O, water + 5,6-Dihydrouracil  (chloroplast)
   Note: Evidence and GPR from Uniprot or BRENDA

12. (R)-2,3-Dihydroxy-3-methylbutanoate hydro-lyase (reversible), EC 4.2.1.9
   H2O, water + 3-Methyl-2-oxobutanoate => (R)-2,3-dihydroxy-3-methylbutanoate  (chloroplast)
   Genes: ATBay_0_3G33210

13. (R)-2,3-Dihydroxy-3-methylbutanoate hydro-lyase, EC 4.2.1.9
   (R)-2,3-dihydroxy-3-methylbutanoate => H2O, water + 3-Methyl-2-oxobutanoate  (chloroplast)
   Genes: ATBay_0_3G33210

14. L-Valine:2-oxoglutarate aminotransferase (reversible), EC 2.6.1.42
   Glutamate + 3-Methyl-2-oxobutanoate => alpha-Ketoglutarate, 2-Oxoglutarate + L-Valine  (chloroplast)
   Genes: ATBay_0_3G45600

15. L-Valine:2-oxoglutarate aminotransferase, EC 2.6.1.42
   alpha-Ketoglutarate, 2-Oxoglutarate + L-Valine => Glutamate + 3-Methyl-2-oxobutanoate  (chloroplast)
   Genes: ATBay_0_3G45600

16. (S)-2-Acetolactate pyruvate-lyase (carboxylating), EC 2.2.1.6
   ThPP, Thiamine pyrophosphate + 2-Acetolactate => Pyruvate + 2-(alpha-Hydroxyethyl)thiamine diphosphate  (chloroplast)
   Genes: ATBay_0_3G44550

17. (S)-2-Acetolactate pyruvate-lyase (carboxylating) (reversible), EC 2.2.1.6
   Pyruvate + 2-(alpha-Hydroxyethyl)thiamine diphosphate => ThPP, Thiamine pyrophosphate + 2-Acetolactate  (chloroplast)
   Genes: ATBay_0_3G44550

Genes: ATBay_0_3G44550, ATBay_0_3G27050, ATBay_0_3G45600, ATBay_0_3G54170, ATBay_0_3G33210

Subsystem: Pantothenate and CoA biosynthesis